Biosynthesis of secondary metabolites - Stenotrophomonas sp. WZN-1 (part 1 of 2)
KEGG pathway sten01110
Organism: Stenotrophomonas sp. WZN-1 (Prokaryotes > Bacteria > other Gammaproteobacteria > Stenotrophomonas)
Projected from a reference pathway through KEGG orthologs, so not all of it need apply to this organism.
Class: Pathway map

Histidine biosynthesis, PRPP => histidine (module M00026, complete in this genome):
(1) 5-Phospho-alpha-D-ribose 1-diphosphate <=> 1-(5-Phospho-D-ribosyl)-ATP. 1-(5-Phospho-D-ribosyl)-ATP + Diphosphate <=> ATP + 5-Phospho-alpha-D-ribose 1-diphosphate (R01071, EC 2.4.2.17). Catalysed by ATP phosphoribosyltransferase: CCR98_09445.
(2) 1-(5-Phospho-D-ribosyl)-ATP <=> Phosphoribosyl-AMP. 1-(5-Phospho-D-ribosyl)-ATP + H2O <=> Phosphoribosyl-AMP + Diphosphate (R04035, EC 3.6.1.31). Catalysed by phosphoribosyl-AMP cyclohydrolase / phosphoribosyl-ATP pyrophosphohydrolase: CCR98_09480.
(3) Phosphoribosyl-AMP <=> 5-(5-Phospho-D-ribosylaminoformimino)-1-(5-phosphoribosyl)-imidazole-4-carboxamide. Phosphoribosyl-AMP + H2O <=> 5-(5-Phospho-D-ribosylaminoformimino)-1-(5-phosphoribosyl)-imidazole-4-carboxamide (R04037, EC 3.5.4.19). Catalysed by phosphoribosyl-AMP cyclohydrolase / phosphoribosyl-ATP pyrophosphohydrolase: CCR98_09480.
(4) 5-(5-Phospho-D-ribosylaminoformimino)-1-(5-phosphoribosyl)-imidazole-4-carboxamide <=> N-(5'-Phospho-D-1'-ribulosylformimino)-5-amino-1-(5''-phospho-D-ribosyl)-4-imidazolecarboxamide (R04640, EC 5.3.1.16). Catalysed by phosphoribosylformimino-5-aminoimidazole carboxamide ribotide isomerase: hisA (CCR98_09470).
(5) N-(5'-Phospho-D-1'-ribulosylformimino)-5-amino-1-(5''-phospho-D-ribosyl)-4-imidazolecarboxamide <=> D-erythro-1-(Imidazol-4-yl)glycerol 3-phosphate. N-(5'-Phospho-D-1'-ribulosylformimino)-5-amino-1-(5''-phospho-D-ribosyl)-4-imidazolecarboxamide + L-Glutamine <=> D-erythro-1-(Imidazol-4-yl)glycerol 3-phosphate + 1-(5'-Phosphoribosyl)-5-amino-4-imidazolecarboxamide + L-Glutamate (R04558, EC 4.3.2.10). Catalysed by imidazole glycerol-phosphate synthase subunit HisF: CCR98_09475; imidazole glycerol-phosphate synthase subunit HisH: hisH (CCR98_09465).
(6) D-erythro-1-(Imidazol-4-yl)glycerol 3-phosphate <=> 3-(Imidazol-4-yl)-2-oxopropyl phosphate. D-erythro-1-(Imidazol-4-yl)glycerol 3-phosphate <=> 3-(Imidazol-4-yl)-2-oxopropyl phosphate + H2O (R03457, EC 4.2.1.19). Catalysed by imidazoleglycerol-phosphate dehydratase / histidinol-phosphatase: CCR98_09460.
(7) 3-(Imidazol-4-yl)-2-oxopropyl phosphate <=> L-Histidinol phosphate. L-Histidinol phosphate + 2-Oxoglutarate <=> 3-(Imidazol-4-yl)-2-oxopropyl phosphate + L-Glutamate (R03243, EC 2.6.1.9). Catalysed by histidinol-phosphate aminotransferase: CCR98_09455.
(8) L-Histidinol phosphate <=> L-Histidinol. L-Histidinol phosphate + H2O <=> L-Histidinol + Orthophosphate (R03013, EC 3.1.3.15). Catalysed by imidazoleglycerol-phosphate dehydratase / histidinol-phosphatase: CCR98_09460.
(9) L-Histidinol <=> L-Histidinal. L-Histidinol + NAD+ <=> L-Histidinal + NADH + H+ (R03012, EC 1.1.1.23). Catalysed by histidinol dehydrogenase: hisD (CCR98_09450).
(10) L-Histidinal <=> L-Histidine. L-Histidinal + H2O + NAD+ <=> L-Histidine + NADH + H+ (R01163, EC 1.1.1.23). Catalysed by histidinol dehydrogenase: hisD.

Heme biosynthesis, plants and bacteria, glutamate => heme (module M00121, complete in this genome):
(1) L-Glutamate <=> L-Glutamyl-tRNA(Glu). tRNA(Glu) + L-Glutamate + ATP <=> L-Glutamyl-tRNA(Glu) + Diphosphate + AMP (R05578, EC 6.1.1.17). Catalysed by glutamyl-tRNA synthetase: CCR98_06440.
(2) L-Glutamyl-tRNA(Glu) <=> (S)-4-Amino-5-oxopentanoate. L-Glutamyl-tRNA(Glu) + NADPH + H+ <=> (S)-4-Amino-5-oxopentanoate + tRNA(Glu) + NADP+ (R04109, EC 1.2.1.70). Catalysed by glutamyl-tRNA reductase: CCR98_03920.
(3) (S)-4-Amino-5-oxopentanoate <=> 5-Aminolevulinate. 5-Aminolevulinate <=> (S)-4-Amino-5-oxopentanoate (R02272, EC 5.4.3.8). Catalysed by glutamate-1-semialdehyde 2,1-aminomutase: hemL (CCR98_17085).
(4) 5-Aminolevulinate <=> Porphobilinogen. 2 5-Aminolevulinate <=> Porphobilinogen + 2 H2O (R00036, EC 4.2.1.24). Catalysed by porphobilinogen synthase: CCR98_19860.
(5) Porphobilinogen <=> Hydroxymethylbilane. 4 Porphobilinogen + H2O <=> Hydroxymethylbilane + 4 Ammonia (R00084, EC 2.5.1.61). Catalysed by hydroxymethylbilane synthase: CCR98_18315.
(6) Hydroxymethylbilane <=> Uroporphyrinogen III. Hydroxymethylbilane <=> Uroporphyrinogen III + H2O (R03165, EC 4.2.1.75). Catalysed by uroporphyrinogen-III synthase: CCR98_00700.
(7) Uroporphyrinogen III <=> Coproporphyrinogen III. Uroporphyrinogen III <=> Coproporphyrinogen III + 4 CO2 (R03197, EC 4.1.1.37). Catalysed by uroporphyrinogen decarboxylase: CCR98_15810.
(8) Coproporphyrinogen III <=> Protoporphyrinogen IX. Coproporphyrinogen III + Oxygen <=> Protoporphyrinogen IX + 2 CO2 + 2 H2O (R03220, EC 1.3.3.3). Catalysed by coproporphyrinogen III oxidase: CCR98_20405. Alternatively: Coproporphyrinogen III + 2 S-Adenosyl-L-methionine <=> Protoporphyrinogen IX + 2 CO2 + 2 L-Methionine + 2 5'-Deoxyadenosine (R06895, EC 1.3.98.3). Catalysed by oxygen-independent coproporphyrinogen III oxidase: hemN (CCR98_07580), CCR98_11860.
(9) Protoporphyrinogen IX => Protoporphyrin. Protoporphyrinogen IX + 3 Acceptor <=> Protoporphyrin + 3 Reduced acceptor (R12605, EC 1.3.99.-). Catalysed by protoporphyrinogen IX oxidase: CCR98_06645.
(10) Protoporphyrin <=> Heme. Protoporphyrin + Fe2+ <=> Heme + 2 H+ (R00310, EC 4.98.1.1). Catalysed by protoporphyrin/coproporphyrin ferrochelatase: CCR98_20675.

Riboflavin biosynthesis, plants and bacteria, GTP => riboflavin/FMN/FAD (module M00125, complete in this genome):
(1) GTP <=> 2,5-Diamino-6-(5-phospho-D-ribosylamino)pyrimidin-4(3H)-one. GTP + 4 H2O <=> Formate + 2,5-Diamino-6-(5-phospho-D-ribosylamino)pyrimidin-4(3H)-one + 2 Orthophosphate (R00425, EC 3.5.4.25). Catalysed by GTP cyclohydrolase II: CCR98_18475; 3,4-dihydroxy 2-butanone 4-phosphate synthase / GTP cyclohydrolase II: ribB (CCR98_03225).
(2) 2,5-Diamino-6-(5-phospho-D-ribosylamino)pyrimidin-4(3H)-one <=> 5-Amino-6-(5'-phosphoribosylamino)uracil. 2,5-Diamino-6-(5-phospho-D-ribosylamino)pyrimidin-4(3H)-one + H2O <=> 5-Amino-6-(5'-phosphoribosylamino)uracil + Ammonia (R03459, EC 3.5.4.26). Catalysed by diaminohydroxyphosphoribosylaminopyrimidine deaminase / 5-amino-6-(5-phosphoribosylamino)uracil reductase: ribD (CCR98_03200).
(3) 5-Amino-6-(5'-phosphoribosylamino)uracil <=> 5-Amino-6-(5'-phospho-D-ribitylamino)uracil. 5-Amino-6-(5'-phospho-D-ribitylamino)uracil + NADP+ <=> 5-Amino-6-(5'-phosphoribosylamino)uracil + NADPH + H+ (R03458, EC 1.1.1.193). Catalysed by diaminohydroxyphosphoribosylaminopyrimidine deaminase / 5-amino-6-(5-phosphoribosylamino)uracil reductase: ribD.
(4) 5-Amino-6-(5'-phospho-D-ribitylamino)uracil <=> 5-Amino-6-(1-D-ribitylamino)uracil. 5-Amino-6-(5'-phospho-D-ribitylamino)uracil + H2O <=> 5-Amino-6-(1-D-ribitylamino)uracil + Orthophosphate (R07280, EC 3.1.3.104). Catalysed by FMN hydrolase / 5-amino-6-(5-phospho-D-ribitylamino)uracil phosphatase: CCR98_01520.
(5) New starting compound: D-Ribulose 5-phosphate <=> L-3,4-Dihydroxybutan-2-one 4-phosphate. D-Ribulose 5-phosphate <=> L-3,4-Dihydroxybutan-2-one 4-phosphate + Formate (R07281, EC 4.1.99.12). Catalysed by 3,4-dihydroxy 2-butanone 4-phosphate synthase / GTP cyclohydrolase II: ribB.
(6) 5-Amino-6-(1-D-ribitylamino)uracil + L-3,4-Dihydroxybutan-2-one 4-phosphate <=> 6,7-Dimethyl-8-(D-ribityl)lumazine. 5-Amino-6-(1-D-ribitylamino)uracil + L-3,4-Dihydroxybutan-2-one 4-phosphate <=> 6,7-Dimethyl-8-(D-ribityl)lumazine + 2 H2O + Orthophosphate (R04457, EC 2.5.1.78). Catalysed by 6,7-dimethyl-8-ribityllumazine synthase: CCR98_03230.
(7) 6,7-Dimethyl-8-(D-ribityl)lumazine <=> Riboflavin. 2 6,7-Dimethyl-8-(D-ribityl)lumazine <=> Riboflavin + 5-Amino-6-(1-D-ribitylamino)uracil (R00066, EC 2.5.1.9). Catalysed by riboflavin synthase: CCR98_03220.
(8) Riboflavin <=> FMN. ATP + Riboflavin <=> ADP + FMN (R00549, EC 2.7.1.26). Catalysed by riboflavin kinase / FMN adenylyltransferase: ribF (CCR98_05970).
(9) FMN <=> FAD. ATP + FMN <=> Diphosphate + FAD (R00161, EC 2.7.7.2). Catalysed by riboflavin kinase / FMN adenylyltransferase: ribF.

Shikimate pathway, phosphoenolpyruvate + erythrose-4P => chorismate (module M00022, complete in this genome):
(1) Phosphoenolpyruvate + D-Erythrose 4-phosphate <=> 2-Dehydro-3-deoxy-D-arabino-heptonate 7-phosphate. Phosphoenolpyruvate + D-Erythrose 4-phosphate + H2O <=> 2-Dehydro-3-deoxy-D-arabino-heptonate 7-phosphate + Orthophosphate (R01826, EC 2.5.1.54). Catalysed by 3-deoxy-7-phosphoheptulonate synthase: CCR98_04240, CCR98_18640.
(2) 2-Dehydro-3-deoxy-D-arabino-heptonate 7-phosphate <=> 3-Dehydroquinate. 2-Dehydro-3-deoxy-D-arabino-heptonate 7-phosphate <=> 3-Dehydroquinate + Orthophosphate (R03083, EC 4.2.3.4). Catalysed by 3-dehydroquinate synthase: CCR98_15800.
(3) 3-Dehydroquinate <=> 3-Dehydroshikimate. 3-Dehydroquinate <=> 3-Dehydroshikimate + H2O (R03084, EC 4.2.1.10). Catalysed by 3-dehydroquinate dehydratase I: CCR98_00975; 3-dehydroquinate dehydratase II: aroQ (CCR98_18775).
(4) 3-Dehydroshikimate <=> Shikimate. Shikimate + NADP+ <=> 3-Dehydroshikimate + NADPH + H+ (R02413, EC 1.1.1.25). Catalysed by shikimate dehydrogenase: CCR98_19845.
(5) Shikimate <=> Shikimate 3-phosphate. ATP + Shikimate <=> ADP + Shikimate 3-phosphate (R02412, EC 2.7.1.71). Catalysed by shikimate kinase: aroK (CCR98_15795).
(6) Shikimate 3-phosphate <=> 5-O-(1-Carboxyvinyl)-3-phosphoshikimate. Phosphoenolpyruvate + Shikimate 3-phosphate <=> Orthophosphate + 5-O-(1-Carboxyvinyl)-3-phosphoshikimate (R03460, EC 2.5.1.19). Catalysed by 3-phosphoshikimate 1-carboxyvinyltransferase: aroA (CCR98_13185).
(7) 5-O-(1-Carboxyvinyl)-3-phosphoshikimate <=> Chorismate. 5-O-(1-Carboxyvinyl)-3-phosphoshikimate <=> Chorismate + Orthophosphate (R01714, EC 4.2.3.5). Catalysed by chorismate synthase: CCR98_14840.

Tryptophan biosynthesis, chorismate => tryptophan (module M00023, complete in this genome):
(1) Chorismate <=> Anthranilate. Chorismate + Ammonia <=> Anthranilate + Pyruvate + H2O (R00985, EC 4.1.3.27). Catalysed by anthranilate synthase component I: CCR98_19160; anthranilate synthase component II: CCR98_19150. Alternatively: Chorismate + L-Glutamine <=> Anthranilate + Pyruvate + L-Glutamate (R00986, EC 4.1.3.27). Catalysed by anthranilate synthase component I: CCR98_19160; anthranilate synthase component II: CCR98_19150.
(2) Anthranilate <=> N-(5-Phospho-D-ribosyl)anthranilate. N-(5-Phospho-D-ribosyl)anthranilate + Diphosphate <=> Anthranilate + 5-Phospho-alpha-D-ribose 1-diphosphate (R01073, EC 2.4.2.18). Catalysed by anthranilate phosphoribosyltransferase: trpD (CCR98_19145).
(3) N-(5-Phospho-D-ribosyl)anthranilate <=> 1-(2-Carboxyphenylamino)-1-deoxy-D-ribulose 5-phosphate (R03509, EC 5.3.1.24). Catalysed by phosphoribosylanthranilate isomerase: CCR98_14810.
(4) 1-(2-Carboxyphenylamino)-1-deoxy-D-ribulose 5-phosphate <=> Indoleglycerol phosphate. 1-(2-Carboxyphenylamino)-1-deoxy-D-ribulose 5-phosphate <=> Indoleglycerol phosphate + CO2 + H2O (R03508, EC 4.1.1.48). Catalysed by indole-3-glycerol phosphate synthase: trpC (CCR98_19140).
(5) Indoleglycerol phosphate <=> L-Tryptophan. L-Serine + Indoleglycerol phosphate <=> L-Tryptophan + D-Glyceraldehyde 3-phosphate + H2O (R02722, EC 4.2.1.20). Catalysed by tryptophan synthase alpha chain: CCR98_14765; tryptophan synthase beta chain: trpB (CCR98_14775).

Glyoxylate cycle (module M00012, complete in this genome):
(1) Acetyl-CoA + Oxaloacetate <=> Citrate. Citrate + CoA <=> Acetyl-CoA + H2O + Oxaloacetate (R00351, EC 2.3.3.1, 2.3.3.5). Catalysed by citrate synthase: CCR98_16900; 2-methylcitrate synthase: CCR98_15755.
(2) Citrate <=> cis-Aconitate. Citrate <=> cis-Aconitate + H2O (R01325, EC 4.2.1.3). Catalysed by aconitate hydratase 2 / 2-methylisocitrate dehydratase: acnB (CCR98_09850); aconitate hydratase A / 2-methylisocitrate dehydratase: acnA (CCR98_09835).
(3) cis-Aconitate <=> Isocitrate. Isocitrate <=> cis-Aconitate + H2O (R01900, EC 4.2.1.3). Catalysed by aconitate hydratase 2 / 2-methylisocitrate dehydratase: acnB; aconitate hydratase A / 2-methylisocitrate dehydratase: acnA.
(4) Isocitrate <=> Glyoxylate. Isocitrate <=> Succinate + Glyoxylate (R00479, EC 4.1.3.1). Catalysed by isocitrate/methylisocitrate lyase: CCR98_01010.
(5) Acetyl-CoA + Glyoxylate <=> (S)-Malate. (S)-Malate + CoA <=> Acetyl-CoA + H2O + Glyoxylate (R00472, EC 2.3.3.9). Catalysed by malate synthase: CCR98_01005.
(6) (S)-Malate <=> Oxaloacetate. (S)-Malate + NAD+ <=> Oxaloacetate + NADH + H+ (R00342, EC 1.1.1.37). Catalysed by malate dehydrogenase: CCR98_04270.

Threonine biosynthesis, aspartate => homoserine => threonine (module M00018, complete in this genome):
(1) L-Aspartate <=> 4-Phospho-L-aspartate. ATP + L-Aspartate <=> ADP + 4-Phospho-L-aspartate (R00480, EC 2.7.2.4). Catalysed by bifunctional aspartokinase / homoserine dehydrogenase 1: CCR98_09410; bifunctional diaminopimelate decarboxylase / aspartate kinase: lysA (CCR98_05420).
(2) 4-Phospho-L-aspartate <=> L-Aspartate 4-semialdehyde. L-Aspartate 4-semialdehyde + Orthophosphate + NADP+ <=> 4-Phospho-L-aspartate + NADPH + H+ (R02291, EC 1.2.1.11). Catalysed by aspartate-semialdehyde dehydrogenase: CCR98_14830.
(3) L-Aspartate 4-semialdehyde <=> L-Homoserine. L-Homoserine + NAD+ <=> L-Aspartate 4-semialdehyde + NADH + H+ (R01773, EC 1.1.1.3). Catalysed by homoserine dehydrogenase: CCR98_15860; bifunctional aspartokinase / homoserine dehydrogenase 1: CCR98_09410. Alternatively: L-Homoserine + NADP+ <=> L-Aspartate 4-semialdehyde + NADPH + H+ (R01775, EC 1.1.1.3). Catalysed by homoserine dehydrogenase: CCR98_15860; bifunctional aspartokinase / homoserine dehydrogenase 1: CCR98_09410.
(4) L-Homoserine <=> O-Phospho-L-homoserine. ATP + L-Homoserine <=> ADP + O-Phospho-L-homoserine (R01771, EC 2.7.1.39). Catalysed by homoserine kinase: CCR98_09415.
(5) O-Phospho-L-homoserine <=> L-Threonine. O-Phospho-L-homoserine + H2O <=> L-Threonine + Orthophosphate (R01466, EC 4.2.3.1). Catalysed by threonine synthase: CCR98_09420.

Pantothenate biosynthesis, valine/L-aspartate => pantothenate (module M00119, complete in this genome):
(1) L-Valine <=> 3-Methyl-2-oxobutanoic acid. L-Valine + 2-Oxoglutarate <=> 3-Methyl-2-oxobutanoic acid + L-Glutamate (R01214, EC 2.6.1.42). Catalysed by branched-chain amino acid aminotransferase: CCR98_03865.
(2) 3-Methyl-2-oxobutanoic acid <=> 2-Dehydropantoate. 5,10-Methylenetetrahydrofolate + 3-Methyl-2-oxobutanoic acid + H2O <=> Tetrahydrofolate + 2-Dehydropantoate (R01226, EC 2.1.2.11). Catalysed by 3-methyl-2-oxobutanoate hydroxymethyltransferase: panB (CCR98_08310).
(3) 2-Dehydropantoate <=> (R)-Pantoate. (R)-Pantoate + NADP+ <=> 2-Dehydropantoate + NADPH + H+ (R02472, EC 1.1.1.169). Catalysed by 2-dehydropantoate 2-reductase: CCR98_20130.
(4) New starting compound: L-Aspartate <=> beta-Alanine. L-Aspartate <=> beta-Alanine + CO2 (R00489, EC 4.1.1.11). Catalysed by aspartate 1-decarboxylase: CCR98_08325.
(5) (R)-Pantoate + beta-Alanine <=> Pantothenate. ATP + (R)-Pantoate + beta-Alanine <=> AMP + Diphosphate + Pantothenate (R02473, EC 6.3.2.1). Catalysed by pantoate--beta-alanine ligase: CCR98_08315.

Leucine biosynthesis, 2-oxoisovalerate => 2-oxoisocaproate (module M00432, complete in this genome):
(1) 3-Methyl-2-oxobutanoic acid + Acetyl-CoA <=> alpha-Isopropylmalate. alpha-Isopropylmalate + CoA <=> Acetyl-CoA + 3-Methyl-2-oxobutanoic acid + H2O (R01213, EC 2.3.3.13). Catalysed by 2-isopropylmalate synthase: CCR98_17315.
(2) alpha-Isopropylmalate <=> (2R,3S)-3-Isopropylmalate. alpha-Isopropylmalate <=> 2-Isopropylmaleate + H2O (R03968, EC 4.2.1.33). Catalysed by 3-isopropylmalate/(R)-2-methylmalate dehydratase large subunit: leuC (CCR98_17325); 3-isopropylmalate/(R)-2-methylmalate dehydratase small subunit: leuD (CCR98_17330). Then: (2R,3S)-3-Isopropylmalate <=> 2-Isopropylmaleate + H2O (R04001, EC 4.2.1.33). Catalysed by 3-isopropylmalate/(R)-2-methylmalate dehydratase large subunit: leuC; 3-isopropylmalate/(R)-2-methylmalate dehydratase small subunit: leuD.
(3) (2R,3S)-3-Isopropylmalate => 4-Methyl-2-oxopentanoate. (2R,3S)-3-Isopropylmalate + NAD+ <=> (2S)-2-Isopropyl-3-oxosuccinate + NADH + H+ (R04426, EC 1.1.1.85). Catalysed by 3-isopropylmalate dehydrogenase: leuB (CCR98_17335). Then: 4-Methyl-2-oxopentanoate + CO2 <=> (2S)-2-Isopropyl-3-oxosuccinate (R01652). Non-enzymatic.

dTDP-L-Rha biosynthesis, Glc-1P => dTDP-L-Rha (module M00793, complete in this genome):
(1) D-Glucose 1-phosphate <=> dTDP-glucose. dTTP + D-Glucose 1-phosphate <=> Diphosphate + dTDP-glucose (R02328, EC 2.7.7.24). Catalysed by glucose-1-phosphate thymidylyltransferase: rfbA (CCR98_02865).
(2) dTDP-glucose <=> dTDP-4-oxo-6-deoxy-D-glucose. dTDP-glucose <=> dTDP-4-oxo-6-deoxy-D-glucose + H2O (R06513, EC 4.2.1.46). Catalysed by dTDP-glucose 4,6-dehydratase: rfbB (CCR98_02860).
(3) dTDP-4-oxo-6-deoxy-D-glucose <=> dTDP-4-dehydro-beta-L-rhamnose (R06514, EC 5.1.3.13). Catalysed by dTDP-4-dehydrorhamnose 3,5-epimerase: rfbC (CCR98_02870).
(4) dTDP-4-dehydro-beta-L-rhamnose <=> dTDP-L-rhamnose. dTDP-L-rhamnose + NADP+ <=> dTDP-4-dehydro-beta-L-rhamnose + NADPH + H+ (R02777, EC 1.1.1.133). Catalysed by dTDP-4-dehydrorhamnose reductase: rfbD (CCR98_02875).

Phenylalanine biosynthesis, chorismate => phenylpyruvate => phenylalanine (module M00024, complete in this genome):
(1) Chorismate <=> Prephenate (R01715, EC 5.4.99.5). Catalysed by chorismate mutase / prephenate dehydratase: pheA (CCR98_13190).
(2) Prephenate <=> Phenylpyruvate. Prephenate <=> Phenylpyruvate + H2O + CO2 (R01373, EC 4.2.1.51). Catalysed by chorismate mutase / prephenate dehydratase: pheA.
(3) Phenylpyruvate <=> L-Phenylalanine. L-Phenylalanine + 2-Oxoglutarate <=> Phenylpyruvate + L-Glutamate (R00694, EC 2.6.1.57, 2.6.1.9). Catalysed by histidinol-phosphate aminotransferase: CCR98_09455; aromatic-amino-acid transaminase: CCR98_00090.

Valine/isoleucine biosynthesis, pyruvate => valine / 2-oxobutanoate => isoleucine (module M00019, partly present):
(1) Pyruvate <=> (S)-2-Acetolactate. (S)-2-Acetolactate + CO2 <=> 2 Pyruvate (R00226, EC 2.2.1.6). Catalysed by acetolactate synthase I/II/III large subunit: CCR98_09785, CCR98_17300; acetolactate synthase II small subunit: CCR98_17305.
(2) (S)-2-Acetolactate <=> 3-Hydroxy-3-methyl-2-oxobutanoic acid (R05071, EC 1.1.1.86). Catalysed by ketol-acid reductoisomerase: CCR98_17295.
(3) 3-Hydroxy-3-methyl-2-oxobutanoic acid <=> (R)-2,3-Dihydroxy-3-methylbutanoate. (R)-2,3-Dihydroxy-3-methylbutanoate + NADP+ <=> 3-Hydroxy-3-methyl-2-oxobutanoic acid + NADPH + H+ (R04440, EC 1.1.1.86). Catalysed by ketol-acid reductoisomerase: CCR98_17295.
- Alternative to steps 2-3: (S)-2-Acetolactate => (R)-2,3-Dihydroxy-3-methylbutanoate. (R)-2,3-Dihydroxy-3-methylbutanoate + NADP+ <=> (S)-2-Acetolactate + NADPH + H+ (R04439, EC 1.1.1.86). Catalysed by ketol-acid reductoisomerase: CCR98_17295.
(4) (R)-2,3-Dihydroxy-3-methylbutanoate <=> 3-Methyl-2-oxobutanoic acid. Reaction R04441. No gene is listed for this step.
(5) 3-Methyl-2-oxobutanoic acid <=> L-Valine. Reaction R01214 (CCR98_03865), as in step 1 of module M00119.
(6) New starting compound: 2-Oxobutanoate <=> (S)-2-Aceto-2-hydroxybutanoate. Pyruvate + 2-Oxobutanoate <=> (S)-2-Aceto-2-hydroxybutanoate + CO2 (R08648, EC 2.2.1.6). Catalysed by acetolactate synthase I/II/III large subunit: CCR98_09785, CCR98_17300; acetolactate synthase II small subunit: CCR98_17305.
(7) (S)-2-Aceto-2-hydroxybutanoate <=> (R)-3-Hydroxy-3-methyl-2-oxopentanoate (R05069, EC 1.1.1.86). Catalysed by ketol-acid reductoisomerase: CCR98_17295.
(8) (R)-3-Hydroxy-3-methyl-2-oxopentanoate <=> (R)-2,3-Dihydroxy-3-methylpentanoate. (R)-2,3-Dihydroxy-3-methylpentanoate + NADP+ <=> (R)-3-Hydroxy-3-methyl-2-oxopentanoate + NADPH + H+ (R05068, EC 1.1.1.86). Catalysed by ketol-acid reductoisomerase: CCR98_17295.
(9) (R)-2,3-Dihydroxy-3-methylpentanoate <=> (S)-3-Methyl-2-oxopentanoic acid. Reaction R05070. No gene is listed for this step.
(10) (S)-3-Methyl-2-oxopentanoic acid <=> L-Isoleucine. L-Isoleucine + 2-Oxoglutarate <=> (S)-3-Methyl-2-oxopentanoic acid + L-Glutamate (R02199, EC 2.6.1.42). Catalysed by branched-chain amino acid aminotransferase: CCR98_03865.

C5 isoprenoid biosynthesis, non-mevalonate pathway (module M00096, partly present):
(1) D-Glyceraldehyde 3-phosphate + Pyruvate <=> 1-Deoxy-D-xylulose 5-phosphate. Pyruvate + D-Glyceraldehyde 3-phosphate <=> 1-Deoxy-D-xylulose 5-phosphate + CO2 (R05636, EC 2.2.1.7). Catalysed by 1-deoxy-D-xylulose-5-phosphate synthase: CCR98_14405.
(2) 1-Deoxy-D-xylulose 5-phosphate <=> 2-C-Methyl-D-erythritol 4-phosphate. 2-C-Methyl-D-erythritol 4-phosphate + NADP+ <=> 1-Deoxy-D-xylulose 5-phosphate + NADPH + H+ (R05688, EC 1.1.1.267). Catalysed by 1-deoxy-D-xylulose-5-phosphate reductoisomerase: CCR98_06700.
(3) 2-C-Methyl-D-erythritol 4-phosphate <=> 4-(Cytidine 5'-diphospho)-2-C-methyl-D-erythritol. 2-C-Methyl-D-erythritol 4-phosphate + CTP <=> 4-(Cytidine 5'-diphospho)-2-C-methyl-D-erythritol + Diphosphate (R05633, EC 2.7.7.60). Catalysed by 2-C-methyl-D-erythritol 4-phosphate cytidylyltransferase: CCR98_08020.
(4) 4-(Cytidine 5'-diphospho)-2-C-methyl-D-erythritol <=> 2-Phospho-4-(cytidine 5'-diphospho)-2-C-methyl-D-erythritol. 4-(Cytidine 5'-diphospho)-2-C-methyl-D-erythritol + ATP <=> 2-Phospho-4-(cytidine 5'-diphospho)-2-C-methyl-D-erythritol + ADP (R05634, EC 2.7.1.148). Catalysed by 4-diphosphocytidyl-2-C-methyl-D-erythritol kinase: CCR98_03935.
(5) 2-Phospho-4-(cytidine 5'-diphospho)-2-C-methyl-D-erythritol <=> 2-C-Methyl-D-erythritol 2,4-cyclodiphosphate. 2-Phospho-4-(cytidine 5'-diphospho)-2-C-methyl-D-erythritol <=> 2-C-Methyl-D-erythritol 2,4-cyclodiphosphate + CMP (R05637, EC 4.6.1.12). Catalysed by 2-C-methyl-D-erythritol 2,4-cyclodiphosphate synthase: ispF (CCR98_08025).
(6) 2-C-Methyl-D-erythritol 2,4-cyclodiphosphate <=> 1-Hydroxy-2-methyl-2-butenyl 4-diphosphate. 2-C-Methyl-D-erythritol 2,4-cyclodiphosphate + 2 Reduced ferredoxin <=> 1-Hydroxy-2-methyl-2-butenyl 4-diphosphate + H2O + 2 Oxidized ferredoxin (R08689, EC 1.17.7.1). Catalysed by (E)-4-hydroxy-3-methylbut-2-enyl-diphosphate synthase: CCR98_08345. Alternatively: 1-Hydroxy-2-methyl-2-butenyl 4-diphosphate + H2O + Oxidized flavodoxin <=> 2-C-Methyl-D-erythritol 2,4-cyclodiphosphate + Reduced flavodoxin (R10859, EC 1.17.7.3). Catalysed by (E)-4-hydroxy-3-methylbut-2-enyl-diphosphate synthase: CCR98_08345.
(7) 1-Hydroxy-2-methyl-2-butenyl 4-diphosphate <=> Isopentenyl diphosphate. 1-Hydroxy-2-methyl-2-butenyl 4-diphosphate + 2 Reduced ferredoxin + 2 H+ <=> Isopentenyl diphosphate + 2 Oxidized ferredoxin + H2O (R05884, EC 1.17.7.4). Catalysed by 4-hydroxy-3-methylbut-2-en-1-yl diphosphate reductase: CCR98_05985.
(8) Isopentenyl diphosphate <=> Dimethylallyl diphosphate. Reaction R01123. No gene is listed for this step.

Lysine biosynthesis, DAP aminotransferase pathway, aspartate => lysine (module M00527, partly present):
(1) L-Aspartate <=> 4-Phospho-L-aspartate. Reaction R00480 (CCR98_09410, lysA), as in step 1 of module M00018.
(2) 4-Phospho-L-aspartate <=> L-Aspartate 4-semialdehyde. Reaction R02291 (CCR98_14830), as in step 2 of module M00018.
(3) L-Aspartate 4-semialdehyde <=> (2S,4S)-4-Hydroxy-2,3,4,5-tetrahydrodipicolinate. L-Aspartate 4-semialdehyde + Pyruvate <=> (2S,4S)-4-Hydroxy-2,3,4,5-tetrahydrodipicolinate + H2O (R10147, EC 4.3.3.7). Catalysed by 4-hydroxy-tetrahydrodipicolinate synthase: CCR98_08275, CCR98_09320.
(4) (2S,4S)-4-Hydroxy-2,3,4,5-tetrahydrodipicolinate <=> 2,3,4,5-Tetrahydrodipicolinate. 2,3,4,5-Tetrahydrodipicolinate + NAD+ + H2O <=> (2S,4S)-4-Hydroxy-2,3,4,5-tetrahydrodipicolinate + NADH + H+ (R04198, EC 1.17.1.8). Catalysed by 4-hydroxy-tetrahydrodipicolinate reductase: CCR98_09715. Alternatively: 2,3,4,5-Tetrahydrodipicolinate + NADP+ + H2O <=> (2S,4S)-4-Hydroxy-2,3,4,5-tetrahydrodipicolinate + NADPH + H+ (R04199, EC 1.17.1.8). Catalysed by 4-hydroxy-tetrahydrodipicolinate reductase: CCR98_09715.
(5) 2,3,4,5-Tetrahydrodipicolinate <=> LL-2,6-Diaminoheptanedioate. Reaction R07613. No gene is listed for this step.
(6) LL-2,6-Diaminoheptanedioate <=> meso-2,6-Diaminoheptanedioate (R02735, EC 5.1.1.7). Catalysed by diaminopimelate epimerase: CCR98_18045.
(7) meso-2,6-Diaminoheptanedioate <=> L-Lysine. meso-2,6-Diaminoheptanedioate <=> L-Lysine + CO2 (R00451, EC 4.1.1.20). Catalysed by bifunctional diaminopimelate decarboxylase / aspartate kinase: lysA.

Ubiquinone biosynthesis, prokaryotes, chorismate (+ polyprenyl-PP) => ubiquinol (module M00117, partly present):
(1) Chorismate <=> 4-Hydroxybenzoate. Reaction R01302. No gene is listed for this step.
(2) 4-Hydroxybenzoate + all-trans-Polyprenyl diphosphate <=> 4-Hydroxy-3-polyprenylbenzoate. all-trans-Polyprenyl diphosphate + 4-Hydroxybenzoate <=> 4-Hydroxy-3-polyprenylbenzoate + Diphosphate (R05000, EC 2.5.1.39). Catalysed by 4-hydroxybenzoate polyprenyltransferase: CCR98_19610.
(3) 4-Hydroxy-3-polyprenylbenzoate <=> 2-Polyprenylphenol. Reaction R04985. No gene is listed for this step.
(4) 2-Polyprenylphenol <=> 2-Polyprenyl-6-hydroxyphenol. Reaction R08768. No gene is listed for this step.
(5) 2-Polyprenyl-6-hydroxyphenol <=> 2-Polyprenyl-6-methoxyphenol. 2-Polyprenyl-6-hydroxyphenol + S-Adenosyl-L-methionine <=> 2-Polyprenyl-6-methoxyphenol + S-Adenosyl-L-homocysteine (R08769, EC 2.1.1.222). Catalysed by 2-polyprenyl-6-hydroxyphenyl methylase / 3-demethylubiquinone-9 3-methyltransferase: CCR98_14225.
(6) 2-Polyprenyl-6-methoxyphenol <=> 2-Methoxy-6-all-trans-polyprenyl-1,4-benzoquinol. 2-Polyprenyl-6-methoxyphenol + Oxygen <=> 2-Methoxy-6-all-trans-polyprenyl-1,4-benzoquinol + H2O (R12658, EC 1.14.13.-). Catalysed by 2-octaprenyl-6-methoxyphenol hydroxylase: CCR98_03700.
(7) 2-Methoxy-6-all-trans-polyprenyl-1,4-benzoquinol <=> 5-Methoxy-2-methyl-3-(all-trans-polyprenyl)benzene-1,4-diol. S-Adenosyl-L-methionine + 2-Methoxy-6-all-trans-polyprenyl-1,4-benzoquinol <=> S-Adenosyl-L-homocysteine + 5-Methoxy-2-methyl-3-(all-trans-polyprenyl)benzene-1,4-diol (R09737, EC 2.1.1.201). Catalysed by demethylmenaquinone methyltransferase / 2-methoxy-6-polyprenyl-1,4-benzoquinol methylase: CCR98_17965.
(8) 5-Methoxy-2-methyl-3-(all-trans-polyprenyl)benzene-1,4-diol <=> 3-Demethylubiquinol. 5-Methoxy-2-methyl-3-(all-trans-polyprenyl)benzene-1,4-diol + Reduced acceptor + Oxygen <=> 3-Demethylubiquinol + Acceptor + H2O (R12067, EC 1.14.99.60). Catalysed by 3-demethoxyubiquinol 3-hydroxylase: CCR98_03705; 3-demethoxyubiquinol 3-hydroxylase: CCR98_19110.
(9) 3-Demethylubiquinol <=> Ubiquinol. S-Adenosyl-L-methionine + 3-Demethylubiquinol <=> S-Adenosyl-L-homocysteine + Ubiquinol (R12657, EC 2.1.1.64). Catalysed by 2-polyprenyl-6-hydroxyphenyl methylase / 3-demethylubiquinone-9 3-methyltransferase: CCR98_14225.

Ornithine-ammonia cycle (module M00978, partly present):
(1) Ammonia <=> L-Glutamine. ATP + L-Glutamate + Ammonia <=> ADP + Orthophosphate + L-Glutamine (R00253, EC 6.3.1.2). Catalysed by glutamine synthetase: glnA (CCR98_00520), CCR98_07110.
(2) L-Glutamine <=> Carbamoyl phosphate. 2 ATP + L-Glutamine + HCO3- + H2O <=> 2 ADP + Orthophosphate + L-Glutamate + Carbamoyl phosphate (R00575, EC 6.3.5.5). Catalysed by carbamoyl-phosphate synthase large subunit: carB (CCR98_09725); carbamoyl-phosphate synthase small subunit: CCR98_09720.
(3) Carbamoyl phosphate <=> L-Citrulline. Reaction R01398. No gene is listed for this step.
(4) L-Citrulline <=> N-(L-Arginino)succinate. ATP + L-Citrulline + L-Aspartate <=> AMP + Diphosphate + N-(L-Arginino)succinate (R01954, EC 6.3.4.5). Catalysed by argininosuccinate synthase: CCR98_14165.
(5) N-(L-Arginino)succinate <=> L-Arginine. N-(L-Arginino)succinate <=> Fumarate + L-Arginine (R01086, EC 4.3.2.1). Catalysed by argininosuccinate lyase: argH (CCR98_14140).
(6) L-Arginine <=> CO2 + Ammonia. Reaction R13308. No gene is listed for this step.

C10-C20 isoprenoid biosynthesis, bacteria (module M00364, partly present):
(1) Dimethylallyl diphosphate + Isopentenyl diphosphate <=> Geranyl diphosphate. Dimethylallyl diphosphate + Isopentenyl diphosphate <=> Diphosphate + Geranyl diphosphate (R01658, EC 2.5.1.1). Catalysed by farnesyl diphosphate synthase: CCR98_15070.
(2) Geranyl diphosphate + Isopentenyl diphosphate <=> trans,trans-Farnesyl diphosphate. Geranyl diphosphate + Isopentenyl diphosphate <=> Diphosphate + trans,trans-Farnesyl diphosphate (R02003, EC 2.5.1.10). Catalysed by farnesyl diphosphate synthase: CCR98_15070.
(3) trans,trans-Farnesyl diphosphate + Isopentenyl diphosphate <=> Geranylgeranyl diphosphate. Reaction R02061. No gene is listed for this step.

Further reactions:
- 3-Oxo-OPC8-CoA <=> OPC6-CoA. OPC6-CoA + Acetyl-CoA <=> CoA + 3-Oxo-OPC8-CoA (R07891, EC 2.3.1.16). Catalysed by acetyl-CoA acyltransferase: CCR98_08975.
- 3-Oxo-OPC6-CoA <=> OPC4-CoA. OPC4-CoA + Acetyl-CoA <=> CoA + 3-Oxo-OPC6-CoA (R07895, EC 2.3.1.16). Catalysed by acetyl-CoA acyltransferase: CCR98_08975.
- 3-Oxo-OPC4-CoA <=> (+)-7-Isojasmonic acid CoA. (+)-7-Isojasmonic acid CoA + Acetyl-CoA <=> CoA + 3-Oxo-OPC4-CoA (R07899, EC 2.3.1.16). Catalysed by acetyl-CoA acyltransferase: CCR98_08975.
- Acetyl-CoA <=> Acetoacetyl-CoA. 2 Acetyl-CoA <=> CoA + Acetoacetyl-CoA (R00238, EC 2.3.1.16, 2.3.1.9). Catalysed by acetyl-CoA C-acetyltransferase: CCR98_00685, CCR98_15375; acetyl-CoA acyltransferase: CCR98_08975.
- Chorismate <=> Isochorismate (R01717, EC 5.4.4.2). Catalysed by isochorismate synthase: CCR98_12115.
- 1,4-Dihydroxy-2-naphthoyl-CoA <=> 1,4-Dihydroxy-2-naphthoate. 1,4-Dihydroxy-2-naphthoyl-CoA + H2O <=> 1,4-Dihydroxy-2-naphthoate + CoA (R07262, EC 3.1.2.28). Catalysed by 1,4-dihydroxy-2-naphthoyl-CoA hydrolase: CCR98_00480.
- 2-Phosphoglycolate <=> Glycolate. 2-Phosphoglycolate + H2O <=> Glycolate + Orthophosphate (R01334, EC 3.1.3.18). Catalysed by phosphoglycolate phosphatase: gph (CCR98_02635), CCR98_16720.
- Hydrogen peroxide <=> Oxygen. 2 Hydrogen peroxide <=> Oxygen + 2 H2O (R00009, EC 1.11.1.6). Catalysed by catalase: CCR98_01510, CCR98_06175, CCR98_15625.
- Glycine <=> L-Serine. 5,10-Methylenetetrahydrofolate + Glycine + H2O <=> Tetrahydrofolate + L-Serine (R00945, EC 2.1.2.1). Catalysed by glycine hydroxymethyltransferase: glyA (CCR98_03175).
- Hydroxypyruvate <=> D-Glycerate. D-Glycerate + NAD+ <=> Hydroxypyruvate + NADH + H+ (R01388, EC 1.1.1.81). Catalysed by glyoxylate/hydroxypyruvate/2-ketogluconate reductase: CCR98_14835.
- Hydroxypyruvate <=> D-Glycerate. D-Glycerate + NADP+ <=> Hydroxypyruvate + NADPH + H+ (R01392, EC 1.1.1.79, 1.1.1.81). Catalysed by glyoxylate/hydroxypyruvate/2-ketogluconate reductase: CCR98_14835.
- D-Glycerate <=> 3-Phospho-D-glycerate. ATP + D-Glycerate <=> ADP + 3-Phospho-D-glycerate (R01514, EC 2.7.1.31). Catalysed by D-glycerate 3-kinase: CCR98_15785.
- Glycine <=> Ammonia. Glycine + Tetrahydrofolate + NAD+ <=> 5,10-Methylenetetrahydrofolate + Ammonia + CO2 + NADH + H+ (R01221, EC 1.4.1.27). Catalysed by glycine cleavage system P protein (glycine dehydrogenase): gcvP (CCR98_15605); dihydrolipoyl dehydrogenase: lpdA (CCR98_13680), lpdA (CCR98_18265); glycine cleavage system T protein (aminomethyltransferase): gcvT (CCR98_15985); glycine cleavage system H protein: gcvH (CCR98_15980).
- Demethylmenaquinol <=> Menaquinol. Demethylmenaquinol + S-Adenosyl-L-methionine <=> Menaquinol + S-Adenosyl-L-homocysteine (R09736, EC 2.1.1.163). Catalysed by demethylmenaquinone methyltransferase / 2-methoxy-6-polyprenyl-1,4-benzoquinol methylase: CCR98_17965.
- D-Fructose 6-phosphate <=> D-Mannose 6-phosphate. D-Mannose 6-phosphate <=> D-Fructose 6-phosphate (R00772, EC 5.3.1.8). Catalysed by mannose-1-phosphate guanylyltransferase / mannose-6-phosphate isomerase: CCR98_02880.
- D-Mannose 6-phosphate <=> D-Mannose 1-phosphate (R01818, EC 5.4.2.8). Catalysed by phosphomannomutase / phosphoglucomutase: CCR98_01640, CCR98_02885.
- D-Mannose 1-phosphate <=> GDP-mannose. GTP + D-Mannose 1-phosphate <=> Diphosphate + GDP-mannose (R00885, EC 2.7.7.13). Catalysed by mannose-1-phosphate guanylyltransferase / mannose-6-phosphate isomerase: CCR98_02880.
- Uroporphyrinogen III <=> Precorrin 2. 2 S-Adenosyl-L-methionine + Uroporphyrinogen III <=> 2 S-Adenosyl-L-homocysteine + Precorrin 2 (R03194, EC 2.1.1.107). Catalysed by uroporphyrin-III C-methyltransferase: CCR98_00695.
- Anthraniloyl-CoA <=> 2-Methylquinolin-4-ol. Anthraniloyl-CoA + 2 Malonyl-CoA <=> 2-Methylquinolin-4-ol + 3 CO2 + 3 CoA (R12049, EC 2.3.1.-). Catalysed by acyl carrier protein: CCR98_04820, CCR98_20330, CCR98_20335.
- Indoleglycerol phosphate <=> Indole. Indoleglycerol phosphate <=> Indole + D-Glyceraldehyde 3-phosphate (R02340, EC 4.2.1.20). Catalysed by tryptophan synthase alpha chain: CCR98_14765; tryptophan synthase beta chain: trpB.
- L-Methionine <=> S-Adenosyl-L-methionine. Orthophosphate + Diphosphate + S-Adenosyl-L-methionine <=> ATP + L-Methionine + H2O (R00177, EC 2.5.1.6). Catalysed by S-adenosylmethionine synthetase: CCR98_03490.
- Prephenate <=> L-Arogenate. Oxaloacetate + L-Arogenate <=> L-Aspartate + Prephenate (R01731, EC 2.6.1.57). Catalysed by aromatic-amino-acid transaminase: CCR98_00090.
- L-Arogenate <=> L-Phenylalanine. L-Arogenate <=> L-Phenylalanine + H2O + CO2 (R00691, EC 4.2.1.51). Catalysed by chorismate mutase / prephenate dehydratase: pheA.
- L-Glutamate + L-Cysteine => gamma-L-Glutamyl-L-cysteine. ATP + L-Glutamate + L-Cysteine <=> ADP + Orthophosphate + gamma-L-Glutamyl-L-cysteine (R00894, EC 6.3.2.2). Catalysed by glutamate---cysteine ligase: CCR98_17635.
- L-Histidine => Hercynine. L-Histidine + 3 S-Adenosyl-L-methionine + H+ <=> Hercynine + 3 S-Adenosyl-L-homocysteine (R01169, EC 2.1.1.44). Catalysed by L-histidine Nalpha-methyltransferase: egtD (CCR98_20765).
- trans,trans-Farnesyl diphosphate <=> di-trans,poly-cis-Undecaprenyl diphosphate. trans,trans-Farnesyl diphosphate + 8 Isopentenyl diphosphate <=> di-trans,poly-cis-Undecaprenyl diphosphate + 8 Diphosphate (R06447, EC 2.5.1.31). Catalysed by undecaprenyl diphosphate synthase: uppS (CCR98_06710).
- trans,trans-Farnesyl diphosphate <=> all-trans-Octaprenyl diphosphate. trans,trans-Farnesyl diphosphate + 5 Isopentenyl diphosphate <=> all-trans-Octaprenyl diphosphate + 5 Diphosphate (R09248, EC 2.5.1.90). Catalysed by octaprenyl-diphosphate synthase: CCR98_05450.
- Acyl-carrier protein + Malonyl-CoA <=> Malonyl-[acyl-carrier protein]. Malonyl-CoA + Acyl-carrier protein <=> CoA + Malonyl-[acyl-carrier protein] (R01626, EC 2.3.1.39). Catalysed by [acyl-carrier-protein] S-malonyltransferase: fabD (CCR98_04810), mdcH (CCR98_05720).
- Acetyl-CoA <=> Malonyl-CoA. ATP + Acetyl-CoA + HCO3- <=> ADP + Orthophosphate + Malonyl-CoA (R00742, EC 6.4.1.2). Catalysed by acetyl-CoA carboxylase, biotin carboxylase subunit: accC (CCR98_18790); acetyl-CoA carboxylase carboxyl transferase subunit alpha: CCR98_06650; acetyl-CoA carboxylase carboxyl transferase subunit beta: CCR98_14760; acetyl-CoA carboxylase biotin carboxyl carrier protein: accB (CCR98_18785).
- Acetate <=> Acetyl-CoA. ATP + Acetate + CoA <=> AMP + Diphosphate + Acetyl-CoA (R00235, EC 6.2.1.1). Catalysed by acetyl-CoA synthetase: acs (CCR98_20580).
- Propanoyl-CoA + Acetyl-CoA <=> 2-Methylacetoacetyl-CoA. Propanoyl-CoA + Acetyl-CoA <=> CoA + 2-Methylacetoacetyl-CoA (R00927, EC 2.3.1.16). Catalysed by acetyl-CoA acyltransferase: CCR98_08975.
- cis-beta-D-Glucosyl-2-hydroxycinnamate <=> cis-2-Hydroxycinnamate. cis-beta-D-Glucosyl-2-hydroxycinnamate + H2O <=> cis-2-Hydroxycinnamate + D-Glucose (R04998, EC 3.2.1.21). Catalysed by beta-glucosidase: CCR98_01925, CCR98_12560.
- Malonyl-CoA <=> Dodecanoyl-[acyl-carrier protein]. Malonyl-CoA + Acetyl-CoA <=> Dodecanoyl-[acyl-carrier protein] (R11671). Catalysed by 3-oxoacyl-[acyl-carrier protein] reductase: fabG (CCR98_04815), CCR98_09710, CCR98_11540, CCR98_15965, CCR98_19740, CCR98_20265; [acyl-carrier-protein] S-malonyltransferase: fabD, mdcH.
- Pyruvate <=> Phosphoenolpyruvate. ATP + Pyruvate + H2O <=> AMP + Phosphoenolpyruvate + Orthophosphate (R00199, EC 2.7.9.2). Catalysed by pyruvate, water dikinase: CCR98_12870.
- Pyruvate <=> Phosphoenolpyruvate. ATP + Pyruvate <=> ADP + Phosphoenolpyruvate (R00200, EC 2.7.1.40). Catalysed by pyruvate kinase: pyk (CCR98_16715).
